380_genome (pavan-kumar-s/community_modelling): guanosine nucleotides degradation I
Organism: an organism or community that the file does not name
14 reactions and 6 genes.

- H2O + Adenosine → D-Ribose + Adenine in the cytosol. Adenosine ribohydrolase (EC 3.2.2.1), encoded by NODE_6_292725_293639. KEGG R01245; MetaNetX MNXR95459.
- H2O + Xanthosine ⇌ D-Ribose + XAN in the cytosol. Xanthosine ribohydrolase (EC 3.2.2.1), encoded by NODE_6_292725_293639. KEGG R02143; MetaNetX MNXR105245.
- H2O + Nebularine ⇌ D-Ribose + Purine in the cytosol. N-D-ribosylpurine ribohydrolase (EC 3.2.2.1), encoded by NODE_6_292725_293639. KEGG R02341; MetaNetX MNXR107451.
- H2O + Nebularine ⇌ Purine + beta-D-Ribofuranose in the cytosol. N-D-ribosylpurine ribohydrolase (EC 3.2.2.1), encoded by NODE_6_292725_293639.
- H2O + Adenosine ⇌ Adenine + beta-D-Ribofuranose in the cytosol. Adenosine ribohydrolase (EC 3.2.2.1), encoded by NODE_6_292725_293639.
- H2O + Guanosine ⇌ Guanine + beta-D-Ribofuranose in the cytosol. Guanosine ribohydrolase (EC 3.2.2.1), encoded by NODE_6_292725_293639.
- H2O + Inosine ⇌ HYXN + beta-D-Ribofuranose in the cytosol. Inosine ribohydrolase (EC 3.2.2.1), encoded by NODE_6_292725_293639.
- H2O + NAD + HYXN ⇌ H+ + NADH + XAN in the cytosol. hypoxanthine:NAD+ oxidoreductase (EC 1.17.1.4, 1.1.1.204), encoded by (NODE_3_96578_98833 or NODE_3_117314_119338 or NODE_9_50375_52606) and NODE_3_98882_99754 and NODE_9_49884_50336. KEGG R01768; MetaNetX MNXR100747.
- H2O + NAD + XAN ⇌ H+ + NADH + Urate in the cytosol. xanthine:NAD+ oxidoreductase (EC 1.17.1.4, 1.1.1.204), encoded by (NODE_3_96578_98833 or NODE_3_117314_119338 or NODE_9_50375_52606) and NODE_3_98882_99754 and NODE_9_49884_50336. KEGG R02103; MetaNetX MNXR105225.
- H2O + Xanthosine ⇌ XAN + beta-D-Ribofuranose in the cytosol. Xanthosine ribohydrolase (EC 3.2.2.1), encoded by NODE_6_292725_293639.
- H2O + N-Ribosylnicotinamide → H+ + D-Ribose + Nicotinamide in the cytosol. N-Ribosylnicotinamide ribohydrolase (EC 3.2.2.1), encoded by NODE_6_292725_293639. KEGG R01273; MetaNetX MNXR106899.
- H2O + Guanosine → D-Ribose + Guanine in the cytosol. Guanosine ribohydrolase (EC 3.2.2.1), encoded by NODE_6_292725_293639. KEGG R01677; MetaNetX MNXR100392.
- H2O + Inosine → D-Ribose + HYXN in the cytosol. Inosine ribohydrolase (EC 3.2.2.1), encoded by NODE_6_292725_293639. KEGG R01770; MetaNetX MNXR100844.
- H2O + N-Ribosylnicotinamide → H+ + Nicotinamide + beta-D-Ribofuranose in the cytosol. N-ribosylnicotinamide ribohydrolase (EC 3.2.2.1), encoded by NODE_6_292725_293639.